One subsystem of Path2Models BMID000000141263, a genome-scale metabolic model of Yersinia pestis (strain D182038): 2 reactions and 3 genes.
The model assigns no subsystems; reactions are grouped by the KEGG pathway of their KEGG reaction, so a group may be only a fragment of its pathway. Arrows are two-way because the pipeline did not curate directions.

reaction | equation | compartment | EC | gene rule | PMID
D-alanine:D-alanine ligase (ADP-forming) | H(+) + D-alanyl-D-alanine + ADP + phosphate <-> 2 D-alanine zwitterion + ATP | intracellular | 6.3.2.4 | YPD8_0489 | -
alanine racemase | D-alanine zwitterion <-> L-alanine zwitterion | intracellular | 5.1.1.1 | YPD8_0282 or YPD8_2052 | -

Genes: YPD8_0489, YPD8_0282, YPD8_2052

Subsystem: D-Alanine metabolism